Transport, envelope in Yarrowia lipolytica
Subsystem of v4.1.2 (JBiaggi/GECKO), a genome-scale metabolic model of Yarrowia lipolytica. It holds 4 reactions.

reaction | equation | compartment | EC | gene rule | PMID
y103616: 1-phosphatidyl-1D-myo-inositol 4,5-bisphosphate transport, cell envelope-cytoplasm | 1-phosphatidyl-1D-myo-inositol 4,5-bisphosphate [cell envelope] -> 1-phosphatidyl-1D-myo-inositol 4,5-bisphosphate [cytoplasm] | several | - | - | -
y103616_REV: 1-phosphatidyl-1D-myo-inositol 4,5-bisphosphate transport, cell envelope-cytoplasm (reversible) | 1-phosphatidyl-1D-myo-inositol 4,5-bisphosphate [cytoplasm] -> 1-phosphatidyl-1D-myo-inositol 4,5-bisphosphate [cell envelope] | several | - | - | -
y103624: 1-phosphatidyl-1D-myo-inositol 4-phosphate transport, cell envelope-cytoplasm | 1-phosphatidyl-1D-myo-inositol 4-phosphate [cell envelope] -> 1-phosphatidyl-1D-myo-inositol 4-phosphate [cytoplasm] | several | - | - | -
y103624_REV: 1-phosphatidyl-1D-myo-inositol 4-phosphate transport, cell envelope-cytoplasm (reversible) | 1-phosphatidyl-1D-myo-inositol 4-phosphate [cytoplasm] -> 1-phosphatidyl-1D-myo-inositol 4-phosphate [cell envelope] | several | - | - | -